GCA_000156175.1 (dienerlab/2026_strain_course): L-isoleucine biosynthesis II
Organism: an organism or community that the file does not name
3 reactions and 1 gene.

1. L-Leucine:2-oxoglutarate aminotransferase, EC 2.6.1.42
   2-Oxoglutarate + L-Leucine <-> L-Glutamate + 4MOP  (cytosol)
   Genes: GG692711_1_118
   KEGG R01090; MetaNetX MNXR96229

2. L-Valine:2-oxoglutarate aminotransferase, EC 2.6.1.42
   2-Oxoglutarate + L-Valine <-> L-Glutamate + 3-Methyl-2-oxobutanoate  (cytosol)
   Genes: GG692711_1_118
   KEGG R01214; MetaNetX MNXR96230

3. L-Isoleucine:2-oxoglutarate aminotransferase, EC 2.6.1.42
   2-Oxoglutarate + L-Isoleucine <-> L-Glutamate + 3MOP  (cytosol)
   Genes: GG692711_1_118
   KEGG R02199; MetaNetX MNXR96228